De Novo Triacylglycerol Biosynthesis TG(20:3(5Z,8Z,11Z)/20:4(5Z,8Z,11Z,14Z)/18:4(6Z,9Z,12Z,15Z)) (PW157500)

Organism: Bos taurus
Category: Metabolic
Propagated by homology from PW024134

Summary
A triglyceride (TG, triacylglycerol, TAG, or triacylglyceride) is an ester derived from glycerol and three fatty acids. Triglycerides are the main constituents of body fat in humans and other animals, as well as vegetable fat. They are also present in the blood to enable the bidirectional transference of adipose fat and blood glucose from the liver, and are a major component of human skin oils. (Wikipedia) De novo biosynthesis of triglycerides is also known as the phosphatidic acid pathway, and it is mainly associated with the liver and adipose tissue. All membrane-localized enzymes are coloured dark green in the image. First, dihydroxyacetone phosphate (or glycerone phosphate) from glycolysis is used by the cytosolic enzyme glycerol-3-phosphate dehydrogenase [NAD(+)] to synthesize sn-glycerol 3-phosphate. Second, the mitochondrial outer membrane enzyme glycerol-3-phosphate acyltransferase esterifies an acyl-group to the sn-1 position of sn-glycerol 3-phosphate to form 1-acyl-sn-glycerol 3-phosphate (lysophosphatidic acid or LPA). The next three steps are localized to the endoplasmic reticulum membrane. The enzyme 1-acyl-sn-glycerol-3-phosphate acyltransferase converts LPA into phosphatidic acid (1,2-diacyl-sn-glycerol 3-phosphate) by esterifying an acyl-group to the sn-2 position of the glycerol backbone. Next, magnesium-dependent phosphatidate phosphatase catalyzes the conversion of phosphatidic acid into diacylglycerol. Last, the enzyme diacylglycerol O-acyltransferase synthesizes triacylglycerol from diacylglycerol and a fatty acyl-CoA.

Metabolites
Arachidonyl-CoA; Coenzyme A; DG(20:3(5Z,8Z,11Z)/20:4(5Z,8Z,11Z,14Z)/0:0); Dihydroxyacetone phosphate; Glycerol 3-phosphate; Hydrogen Ion; LysoPA(20:3(5Z,8Z,11Z)/0:0); Meadoyl-CoA; NAD; NADH; PA(20:3(5Z,8Z,11Z)/20:4(5Z,8Z,11Z,14Z)); Phosphate; Stearidonoyl-CoA; TG(20:3(5Z,8Z,11Z)/20:4(5Z,8Z,11Z,14Z)/18:4(6Z,9Z,12Z,15Z)); Water